One subsystem of Path2Models BMID000000141758, a genome-scale metabolic model of Bradyrhizobium sp. (strain BTAi1 / ATCC BAA-1182): 42 reactions and 93 genes.
The model assigns no subsystems; reactions are grouped by the KEGG pathway of their KEGG reaction, so a group may be only a fragment of its pathway. Arrows are two-way because the pipeline did not curate directions.

1. (S)-3-Hydroxybutanoyl-CoA hydro-lyase, EC 4.2.1.-, 4.2.1.116, 4.2.1.17, 4.2.1.55
   H2O + crotonoyl-CoA(4-) <=> (S)-3-hydroxybutanoyl-CoA(4-)  (intracellular)
   Genes: BBta_0817 or BBta_3005 or BBta_3580 or MetaCyc_GJBR_783_MONOMER

2. R07833, EC 2.3.1.-
   CoA + 3-hydroxy-5- oxohexanoyl-CoA <=> acetyl-CoA(4-) + (S)-3-hydroxybutanoyl-CoA(4-)  (intracellular)
   Genes: BBta_1348 or BBta_1796 or BBta_2385 or BBta_3891 or BBta_4479 or BBta_4988 or BBta_5628 or BBta_5859

3. 2-pyrone-4,6-dicarboxylate lactonohydrolase, EC 3.1.1.57
   H(+) + (1E)-4-oxobut-1-ene-1,2,4-tricarboxylate <=> 2-oxo-2H-pyran-4,6-dicarboxylate + H2O  (intracellular)
   Genes: BBta_2700 or MetaCyc_GJBR_2570_MONOMER

4. 2-hydroxy-2-hydropyrone-4,6-dicarboxylate:NAD+ 6-oxidoreductase, EC 1.1.1.312, 1.2.1.45
   H(+) + NADH(2-) + 2-oxo-2H-pyran-4,6-dicarboxylate <=> 4-carboxy-2-hydroxymuconate semialdehyde hemiacetal + NAD(+)  (intracellular)
   Genes: BBta_2703

5. 4-carboxy-2-hydroxymuconate semialdehyde hemiacetal:NADP+ 2-oxidoreductase, EC 1.1.1.312, 1.2.1.45
   H(+) + 2-oxo-2H-pyran-4,6-dicarboxylate + NADPH <=> 4-carboxy-2-hydroxymuconate semialdehyde hemiacetal + NADP(+)  (intracellular)
   Genes: BBta_2703 or MetaCyc_GJBR_2573_MONOMER

6. 2-Hydroxy-2-hydropyrone-4,6-dicarboxylate lyase (decyclizing), EC 5.5.1.1
   4-carboxy-2-hydroxymuconate semialdehyde hemiacetal <=> 4-Carboxy-2-hydroxymuconate semialdehyde  (intracellular)
   Genes: BBta_2703

7. Protocatechuate:oxygen 4,5-oxidoreductase (decyclizing), EC 1.13.11.8
   H(+) + 4-Carboxy-2-hydroxymuconate semialdehyde <=> 3,4-dihydroxybenzoate + dioxygen  (intracellular)
   Genes: BBta_2701 or BBta_2702 or BBta_2733 or BBta_2734 or MetaCyc_GJBR_2084_MONOMER or MetaCyc_GJBR_2571_MONOMER or MetaCyc_GJBR_2572_MONOMER or MetaCyc_GJBR_2601_MONOMER or MetaCyc_GJBR_2602_MONOMER

8. R05280, EC 1.14.12.-
   2 H(+) + dioxygen + 4-aminobenzoate <=> NH4(+) + 3,4-dihydroxybenzoate  (intracellular)
   Genes: BBta_3235 or BBta_3236

9. vanillate:oxygen oxidoreductase (demethylating), EC 1.14.13.82
   H2O + 3,4-dihydroxybenzoate + formaldehyde + NAD(+) <=> H(+) + NADH(2-) + dioxygen + vanillate  (intracellular)
   Genes: BBta_2173 or BBta_2184 or BBta_2186 or BBta_3234 or MetaCyc_GJBR_2092_MONOMER

10. Benzaldehyde:NAD+ oxidoreductase, EC 1.17.1.4, 1.2.1.21, 1.2.1.24, 1.2.1.28, 1.2.1.29, 1.2.1.3, 1.2.1.36, 1.2.1.39, 1.2.1.5, 1.2.1.64, 1.5.1.12
   H2O + benzaldehyde + NAD(+) <=> 2 H(+) + NADH(2-) + benzoate  (intracellular)
   Genes: BBta_6645 or MetaCyc_GJBR_6373_MONOMER

11. benzoate:CoA ligase (AMP-forming), EC 6.2.1.25
   diphosphate(3-) + AMP + benzoyl-CoA <=> CoA + benzoate + ATP  (intracellular)
   Genes: BBta_0747 or BBta_6637 or MetaCyc_GJBR_6365_MONOMER

12. Benzoyl phosphate phosphohydrolase, EC 3.6.1.7
   H2O + Benzoyl phosphate <=> 2 H(+) + benzoate + phosphate  (intracellular)
   Genes: BBta_4900

13. Acylamide aminohydrolase, EC 3.5.1.13, 3.5.1.4, 3.5.5.1
   H2O + benzamide <=> NH4(+) + benzoate  (intracellular)
   Genes: BBta_0309 or BBta_1958 or BBta_2081 or BBta_2400 or BBta_2877 or BBta_3796 or BBta_4447 or BBta_5240 or BBta_6296 or BBta_7130

14. benzaldehyde:NADP+ oxidoreductase, EC 1.2.1.28, 1.2.1.5, 1.2.1.7
   H2O + benzaldehyde + NADP(+) <=> 2 H(+) + benzoate + NADPH  (intracellular)
   Genes: BBta_6645

15. Anthranilate,NADH:oxygen oxidoreductase (1,2-hydroxylating, deaminating, decarboxylating), EC 1.14.12.1
   3 H(+) + NADH(2-) + anthranilate + dioxygen <=> CO(2) + NH4(+) + catechol + NAD(+)  (intracellular)
   Genes: BBta_2827 or BBta_2836 or BBta_3631 or BBta_4333 or BBta_7472

16. Anthranilate,NADPH:oxygen oxidoreductase (1,2-hydroxylating, deaminating, decarboxylating), EC 1.14.12.1
   3 H(+) + anthranilate + dioxygen + NADPH <=> CO(2) + NH4(+) + catechol + NADP(+)  (intracellular)
   Genes: BBta_2827 or BBta_2836 or BBta_3631 or BBta_4333 or BBta_7472

17. nitrobenzene 1,2-dioxygenase, EC 1.14.-.-
   H(+) + dioxygen + nitrobenzene <=> nitrite + catechol  (intracellular)
   Genes: BBta_0729 or BBta_0877 or BBta_1606 or BBta_2588 or BBta_2708 or BBta_2844 or BBta_3289 or BBta_5690 or BBta_6122 or BBta_7561 or BBta_7865

18. aniline dioxygenase, EC 1.14.-.-
   dioxygen + aniline <=> NH4(+) + catechol  (intracellular)
   Genes: BBta_0729 or BBta_0877 or BBta_1606 or BBta_2588 or BBta_2708 or BBta_2844 or BBta_3289 or BBta_5690 or BBta_6122 or BBta_7561 or BBta_7865

19. phenol,NADPH:oxogen oxidoreductase (2-hydroxylating), EC 1.14.13.7
   H(+) + phenol + dioxygen + NADPH <=> catechol + H2O + NADP(+)  (intracellular)
   Genes: BBta_5688 or MetaCyc_GJBR_1527_MONOMER or MetaCyc_GJBR_1528_MONOMER or MetaCyc_GJBR_1529_MONOMER or MetaCyc_GJBR_5439_MONOMER

20. R06851, EC 1.14.13.-
   H2O + NADP(+) + benzene-1,2,4-triol <=> H(+) + hydroquinone + dioxygen + NADPH  (intracellular)
   Genes: BBta_0651 or BBta_2529 or BBta_3292 or BBta_4857 or BBta_7679

21. R05265, EC 1.14.-.-
   3 H(+) + 2-hydroxy-4-nitrophenolate + dioxygen <=> nitrite + H2O + benzene-1,2,4-triol  (intracellular)
   Genes: BBta_0729 or BBta_0877 or BBta_1606 or BBta_2588 or BBta_2708 or BBta_2844 or BBta_3289 or BBta_5690 or BBta_6122 or BBta_7561 or BBta_7865

22. Parathion,reduced-flavoprotein:oxygen oxidoreductase, EC 1.14.14.1
   H2O + an oxidized flavoprotein + paraoxon + sulfur <=> a reduced flavoprotein + parathion + dioxygen  (intracellular)
   Genes: BBta_0276

23. anthranilyl-CoA,NADH:oxygen oxidoreductase (de-aromatizing), EC 1.14.13.40
   H2O + 2 NAD(+) + 2-Amino-5-oxo-cyclohex-1-enecarboxy-CoA <=> H(+) + 2 NADH(2-) + anthraniloyl-CoA(4-) + dioxygen  (intracellular)
   Genes: BBta_2683

24. anthranilyl-CoA,NADH:oxygen oxidoreductase (de-aromatizing), EC 1.14.13.40
   H2O + 2 NADP(+) + 2-Amino-5-oxo-cyclohex-1-enecarboxy-CoA <=> H(+) + anthraniloyl-CoA(4-) + dioxygen + 2 NADPH  (intracellular)
   Genes: BBta_2683

25. Anthranilate:CoA ligase (AMP-forming), EC 6.2.1.32
   diphosphate(3-) + anthraniloyl-CoA(4-) + AMP <=> CoA + anthranilate + ATP  (intracellular)
   Genes: BBta_2688

26. R07697, EC 1.14.-.-
   boric acid + phenol <=> phenylboronic acid + dioxygen  (intracellular)
   Genes: BBta_0729 or BBta_0877 or BBta_1606 or BBta_2588 or BBta_2708 or BBta_2844 or BBta_3289 or BBta_5690 or BBta_6122 or BBta_7561 or BBta_7865

27. Gallate:oxygen 4,5-oxidoreductase (decyclizing), EC 1.13.11.57, 1.13.11.8
   2 H(+) + (1E)-4-oxobut-1-ene-1,2,4-tricarboxylate <=> dioxygen + gallate  (intracellular)
   Genes: BBta_2174 or BBta_2701 or BBta_2702 or BBta_2733 or BBta_2734

28. 3-O-Methylgallate:oxygen 4,5-oxidoreductase (decyclizing), EC 1.13.11.-, 1.13.11.8
   H(+) + 2-oxo-2H-pyran-4,6-dicarboxylate + methanol <=> 3-O-methylgallate + dioxygen  (intracellular)
   Genes: BBta_2701 or BBta_2702 or BBta_2733 or BBta_2734

29. 3-O-methylgallate:oxygen 3,4-oxidoreductase (decyclizing), EC 1.13.11.-, 1.13.11.8
   H(+) + 4-carboxy-2-hydroxy-6-methoxy-6-oxohexa-2,4-dienoate <=> 3-O-methylgallate + dioxygen  (intracellular)
   Genes: BBta_2701 or BBta_2702 or BBta_2733 or BBta_2734

30. 4-hydroxybenzaldehyde:NAD+ oxidoreductase, EC 1.17.1.4, 1.2.1.28, 1.2.1.64, 1.2.1.67
   H2O + 4-hydroxybenzaldehyde + NAD(+) <=> 2 H(+) + NADH(2-) + 4-hydroxybenzoate  (intracellular)
   Genes: BBta_6645

31. 4-Hydroxybenzoate:CoA ligase (AMP-forming), EC 6.2.1.27
   diphosphate(3-) + AMP + 4-hydroxybenzoyl-CoA(4-) <=> CoA + 4-hydroxybenzoate + ATP  (intracellular)
   Genes: BBta_0747 or BBta_3245 or BBta_7090

32. 4-Hydroxybenzaldehyde:NADP+ oxidoreductase, EC 1.2.1.-, 1.2.1.64, 1.2.1.7
   H2O + NADP(+) + 4-hydroxybenzaldehyde <=> 2 H(+) + 4-hydroxybenzoate + NADPH  (intracellular)
   Genes: BBta_6645

33. vanillin:NAD oxidoreductase, EC 1.2.1.67
   H2O + vanillin + NAD(+) <=> 2 H(+) + NADH(2-) + vanillate  (intracellular)
   Genes: MetaCyc_GJBR_6373_MONOMER

34. R07668, EC 2.1.1.-
   H(+) + cob(I)alamin + vanillate <=> 3,4-dihydroxybenzoate + Methylcobalamin  (intracellular)
   Genes: BBta_2173 or BBta_2184 or BBta_2186 or BBta_3234

35. RXN-2.c, EC 2.1.1.-
   3,4-dihydroxybenzoate + 5-methyltetrahydrofolate(2-) <=> (6S)-5,6,7,8-tetrahydrofolate + vanillate  (intracellular)
   Genes: BBta_2173 or BBta_2184 or BBta_2186 or BBta_3234 or MetaCyc_GJBR_2083_MONOMER or MetaCyc_GJBR_3077_MONOMER

36. benzoylformate carboxy-lyase (benzaldehyde-forming), EC 4.1.1.7
   H(+) + phenylglyoxylate <=> CO(2) + benzaldehyde  (intracellular)
   Genes: BBta_1644 or BBta_6666 or MetaCyc_GJBR_6394_MONOMER

37. 4-Hydroxybenzoylformate carboxy-lyase, EC 4.1.1.7
   H(+) + 4-hydroxyphenylglyoxylate <=> CO(2) + 4-hydroxybenzaldehyde  (intracellular)
   Genes: BBta_1644 or BBta_6666 or MetaCyc_GJBR_6394_MONOMER

38. 4-Nitrophenyl phosphate phosphohydrolase, EC 3.1.3.1, 3.1.3.2, 3.1.3.41
   H2O + 4-nitrophenyl phosphate <=> H(+) + 4-nitrophenolate + phosphate  (intracellular)
   Genes: BBta_0250

39. benzamide hydro-lyase, EC 4.2.1.84
   H2O + benzonitrile <=> benzamide  (intracellular)
   Genes: BBta_4084 or BBta_4085

40. mandelate racemase, EC 5.1.2.2
   (S)-mandelate <=> (R)-mandelate  (intracellular)
   Genes: BBta_4577 or MetaCyc_GJBR_27_MONOMER or MetaCyc_GJBR_4371_MONOMER

41. R07828, EC 6.2.1.-
   H(+) + cyclopropanecarboxylate + CoA + ATP <=> ADP + phosphate + Cyclopropanecarboxyl-CoA  (intracellular)
   Genes: BBta_2026

42. R05420, EC 3.1.1.-, 3.1.1.92
   H2O + 4-sulfomuconolactone <=> H(+) + maleylacetate + HSO(3)(-)  (intracellular)
   Genes: BBta_7674

Subsystem: Aminobenzoate degradation